N-glycan metabolism in Homo sapiens (part 1 of 2)
Subsystem of ecModel_batch (SysBioChalmers/EnzymeConstrained_humanModels), a genome-scale metabolic model of Homo sapiens. It holds 188 reactions and 61 genes.

reaction | equation | compartment | EC | gene rule | PMID
Dolichol-Phosphate Phosphohydrolase, Human (Liver) | 0.1 dolichyl-phosphate-D-mannose + 0.1 G00006 => 0.1 dolichyl-phosphate + H+ + 0.1 (Alpha-D-Mannosyl)5-Beta-D-Mannosyl-Diacetylchitobiosyldiphosphodolichol, Human Liver Homolog | endoplasmic reticulum | 3.1.3.51 | - | -
(No1) | dolichyl-phosphate [endoplasmic reticulum] + H2O [endoplasmic reticulum] + 5.0875e-08 prot_Q5BKT4 [extracellular] => dolichol [endoplasmic reticulum] + Pi [endoplasmic reticulum] | several | - | ALG10 | -
(No1) | dolichyl-phosphate [endoplasmic reticulum] + UDP-glucose [endoplasmic reticulum] + 3.858e-06 prot_Q9Y673 [extracellular] => dolichyl-D-glucosyl-phosphate [endoplasmic reticulum] + UDP [endoplasmic reticulum] | several | - | ALG5 | -
(No1) | dolichyl-D-glucosyl-phosphate [endoplasmic reticulum] + G00007 [endoplasmic reticulum] + 5.0875e-08 prot_Q9Y672 [extracellular] => dolichyl-phosphate [endoplasmic reticulum] + G10598 [endoplasmic reticulum] | several | - | ALG6 | -
(No1) | dolichyl-D-glucosyl-phosphate [endoplasmic reticulum] + G10598 [endoplasmic reticulum] + 5.0875e-08 prot_Q9BVK2 [extracellular] => dolichyl-phosphate [endoplasmic reticulum] + G10599 [endoplasmic reticulum] + 10 H+ [endoplasmic reticulum] | several | - | ALG8 | -
(arm) | dolichyl-D-glucosyl-phosphate + G10599 => pmet_HMR_7281 | endoplasmic reticulum | - | ALG10 or ALG10B | -
(No1) | 5.0875e-08 prot_Q5BKT4 [extracellular] + pmet_HMR_7281 [endoplasmic reticulum] => (Glc)3 (GlcNAc)2 (Man)9 (PP-Dol)1 [endoplasmic reticulum] + dolichyl-phosphate [endoplasmic reticulum] + 10 H+ [endoplasmic reticulum] | several | - | ALG10 | -
(arm) | (Glc)3 (GlcNAc)2 (Man)9 (PP-Dol)1 + L-asparagine => pmet_HMR_7285 | endoplasmic reticulum | - | (RPN2 and DAD1 and STT3A and RPN1 and DDOST) or (TUSC3 and RPN2 and DAD1 and STT3B and RPN1 and DDOST) | -
(No1) | pmet_HMR_7285 [endoplasmic reticulum] + 0.024172 prot_P04843 [extracellular] + 0.024172 prot_P04844 [extracellular] + 0.024172 prot_P39656 [extracellular] + 0.024172 prot_P46977 [extracellular] + 0.024172 prot_P61803 [extracellular] => (alpha-D-Glucosyl)3-(alpha-D-mannosyl)8-beta-D-mannosyl-diacetylchitobiosyl-L-asparagine (protein) [endoplasmic reticulum] + dolichyl-diphosphate [endoplasmic reticulum] | several | - | RPN2 and DAD1 and STT3A and RPN1 and DDOST | -
(No1) | (alpha-D-Glucosyl)3-(alpha-D-mannosyl)8-beta-D-mannosyl-diacetylchitobiosyl-L-asparagine (protein) [endoplasmic reticulum] + H2O [endoplasmic reticulum] + 1.9157e-07 prot_Q13724 [extracellular] => (alpha-D-Glucosyl)2-(alpha-D-mannosyl)8-beta-D-mannosyl-diacetylchitobiosyl-L-asparagine (protein) [endoplasmic reticulum] + glucose [endoplasmic reticulum] | several | - | MOGS | -
(No1) | (alpha-D-Glucosyl)2-(alpha-D-mannosyl)8-beta-D-mannosyl-diacetylchitobiosyl-L-asparagine (protein) [endoplasmic reticulum] + H2O [endoplasmic reticulum] + 5.0148e-05 prot_Q14697 [extracellular] => (alpha-D-Glucosyl)-(alpha-D-mannosyl)8-beta-D-mannosyl-diacetylchitobiosyl-L-asparagine (protein) [endoplasmic reticulum] + glucose [endoplasmic reticulum] | several | - | GANAB | -
HMR_7288 | (alpha-D-Glucosyl)-(alpha-D-mannosyl)8-beta-D-mannosyl-diacetylchitobiosyl-L-asparagine (protein) + H2O => glucosyl-(alpha-D-mannosyl)7-beta-D-mannosyl-diacetylchitobiosyl-L-asparagine, isoform C (protein) + mannose | endoplasmic reticulum | - | - | -
(arm) | glucosyl-(alpha-D-mannosyl)7-beta-D-mannosyl-diacetylchitobiosyl-L-asparagine, isoform C (protein) + H2O => pmet_HMR_7291 | endoplasmic reticulum | - | MAN1A1 or MAN1B1 or MAN1A2 | -
(No1) | 7.5075e-05 prot_P33908 [extracellular] + pmet_HMR_7291 [endoplasmic reticulum] => glucosyl-(alpha-D-mannosyl)6-beta-D-mannosyl-diacetylchitobiosyl-L-asparagine (protein) [endoplasmic reticulum] + mannose [endoplasmic reticulum] | several | - | MAN1A1 | -
(No2) | 7.5075e-05 prot_Q9UKM7 [extracellular] + pmet_HMR_7291 [endoplasmic reticulum] => glucosyl-(alpha-D-mannosyl)6-beta-D-mannosyl-diacetylchitobiosyl-L-asparagine (protein) [endoplasmic reticulum] + mannose [endoplasmic reticulum] | several | - | MAN1B1 | -
(No3) | 7.5075e-05 prot_O60476 [extracellular] + pmet_HMR_7291 [endoplasmic reticulum] => glucosyl-(alpha-D-mannosyl)6-beta-D-mannosyl-diacetylchitobiosyl-L-asparagine (protein) [endoplasmic reticulum] + mannose [endoplasmic reticulum] | several | - | MAN1A2 | -
HMR_7290 | (alpha-D-Glucosyl)-(alpha-D-mannosyl)8-beta-D-mannosyl-diacetylchitobiosyl-L-asparagine (protein) + H2O => (alpha-D-mannosyl)8-beta-D-mannosyl-diacetylchitobiosyl-L-asparagine (protein) + glucose | endoplasmic reticulum | - | - | -
(arm) | (alpha-D-mannosyl)8-beta-D-mannosyl-diacetylchitobiosyl-L-asparagine (protein) + H2O => pmet_HMR_7293 | endoplasmic reticulum | - | MAN1A1 or MAN1B1 or MAN1A2 | -
(No1) | 7.5075e-05 prot_P33908 [extracellular] + pmet_HMR_7293 [endoplasmic reticulum] => (alpha-D-mannosyl)7-beta-D-mannosyl-diacetylchitobiosyl-L-asparagine, isoform B (protein) [endoplasmic reticulum] + mannose [endoplasmic reticulum] | several | - | MAN1A1 | -
(No2) | 7.5075e-05 prot_Q9UKM7 [extracellular] + pmet_HMR_7293 [endoplasmic reticulum] => (alpha-D-mannosyl)7-beta-D-mannosyl-diacetylchitobiosyl-L-asparagine, isoform B (protein) [endoplasmic reticulum] + mannose [endoplasmic reticulum] | several | - | MAN1B1 | -
(No3) | 7.5075e-05 prot_O60476 [extracellular] + pmet_HMR_7293 [endoplasmic reticulum] => (alpha-D-mannosyl)7-beta-D-mannosyl-diacetylchitobiosyl-L-asparagine, isoform B (protein) [endoplasmic reticulum] + mannose [endoplasmic reticulum] | several | - | MAN1A2 | -
(arm) | (alpha-D-Glucosyl)-(alpha-D-mannosyl)8-beta-D-mannosyl-diacetylchitobiosyl-L-asparagine (protein) + H2O => pmet_HMR_7289 | endoplasmic reticulum | - | MAN1A1 or MAN1B1 or MAN1A2 | -
(No1) | pmet_HMR_7289 [endoplasmic reticulum] + 7.5075e-05 prot_P33908 [extracellular] => glucosyl-(alpha-D-mannosyl)7-beta-D-mannosyl-diacetylchitobiosyl-L-asparagine, isoform B (protein) [endoplasmic reticulum] + mannose [endoplasmic reticulum] | several | - | MAN1A1 | -
(No2) | pmet_HMR_7289 [endoplasmic reticulum] + 7.5075e-05 prot_Q9UKM7 [extracellular] => glucosyl-(alpha-D-mannosyl)7-beta-D-mannosyl-diacetylchitobiosyl-L-asparagine, isoform B (protein) [endoplasmic reticulum] + mannose [endoplasmic reticulum] | several | - | MAN1B1 | -
(No3) | pmet_HMR_7289 [endoplasmic reticulum] + 7.5075e-05 prot_O60476 [extracellular] => glucosyl-(alpha-D-mannosyl)7-beta-D-mannosyl-diacetylchitobiosyl-L-asparagine, isoform B (protein) [endoplasmic reticulum] + mannose [endoplasmic reticulum] | several | - | MAN1A2 | -
(No1) | dolichyl-diphosphate [endoplasmic reticulum] + H2O [endoplasmic reticulum] + 1.1574e-06 prot_Q86YN1 [extracellular] => dolichyl-phosphate [endoplasmic reticulum] + Pi [endoplasmic reticulum] | several | - | DOLPP1 | -
(No2) | pmet_HMR_7285 [endoplasmic reticulum] + 0.024172 prot_P04843 [extracellular] + 0.024172 prot_P04844 [extracellular] + 0.024172 prot_P39656 [extracellular] + 0.024172 prot_P61803 [extracellular] + 0.024172 prot_Q13454 [extracellular] + 0.024172 prot_Q8TCJ2 [extracellular] => (alpha-D-Glucosyl)3-(alpha-D-mannosyl)8-beta-D-mannosyl-diacetylchitobiosyl-L-asparagine (protein) [endoplasmic reticulum] + dolichyl-diphosphate [endoplasmic reticulum] | several | - | TUSC3 and RPN2 and DAD1 and STT3B and RPN1 and DDOST | -
(No2) | pmet_HMR_7281 [endoplasmic reticulum] + 5.0875e-08 prot_Q5I7T1 [extracellular] => (Glc)3 (GlcNAc)2 (Man)9 (PP-Dol)1 [endoplasmic reticulum] + dolichyl-phosphate [endoplasmic reticulum] + 10 H+ [endoplasmic reticulum] | several | - | ALG10B | -
Dolichyl-Phosphate-Glucose-Glycolipid Alpha-Glucosyltransferase (Liver) (No1) | 0.1 dolichyl-D-glucosyl-phosphate [endoplasmic reticulum] + 0.1 G10599 [endoplasmic reticulum] + 5.0875e-08 prot_Q9BVK2 [extracellular] => 0.1 (Glc)3 (GlcNAc)2 (Man)9 (PP-Dol)1 [endoplasmic reticulum] + 0.1 dolichyl-phosphate [endoplasmic reticulum] + H+ [endoplasmic reticulum] | several | - | ALG8 | -
Dolichyl-Phosphate-Glucose-Glycolipid Alpha-Glucosyltransferase (Liver) (No1) | 0.1 dolichyl-D-glucosyl-phosphate [endoplasmic reticulum] + 0.1 G10598 [endoplasmic reticulum] + 5.0875e-08 prot_Q9Y672 [extracellular] => 0.1 dolichyl-phosphate [endoplasmic reticulum] + 0.1 G10599 [endoplasmic reticulum] + H+ [endoplasmic reticulum] | several | - | ALG6 | -
Dolichyl-Phosphate D-Mannosyltransferase (Liver) (No1) | 0.1 dolichyl-phosphate-D-mannose [endoplasmic reticulum] + 0.1 (Alpha-D-Mannosyl)5-Beta-D-Mannosyl-Diacetylchitobiosyldiphosphodolichol, Human Liver Homolog [endoplasmic reticulum] + 95.7854 prot_O60762 [extracellular] + 95.7854 prot_O94777 [extracellular] + 95.7854 prot_Q9P2X0 [extracellular] => 0.1 dolichyl-phosphate [endoplasmic reticulum] + H+ [endoplasmic reticulum] + 0.1 (Alpha-D-Mannosyl)6-Beta-D-Mannosyl-Diacetylchitobiosyldiphosphodolichol, Human Liver Homolog [endoplasmic reticulum] | several | - | DPM1 and DPM2 and DPM3 | -
Dolichyl-Phosphate-Mannose-Glycolipid Alpha-Mannosyltransferase (Liver) (No1) | 0.1 dolichyl-phosphate-D-mannose [endoplasmic reticulum] + 0.1 (Alpha-D-Mannosyl)6-Beta-D-Mannosyl-Diacetylchitobiosyldiphosphodolichol, Human Liver Homolog [endoplasmic reticulum] + 5.0875e-08 prot_Q92685 [extracellular] => 0.1 dolichyl-phosphate [endoplasmic reticulum] + H+ [endoplasmic reticulum] + 0.1 (Alpha-D-Mannosyl)7-Beta-D-Mannosyl-Diacetylchitobiosyldiphosphodolichol, Human Liver Homolog [endoplasmic reticulum] | several | - | ALG3 | -
(No1) | CTP [cytosol] + dolichol [cytosol] + 0.0044803 prot_Q9UPQ8 [extracellular] => CDP [cytosol] + dolichyl-phosphate [cytosol] | several | - | DOLK | -
(No1) | dolichyl-phosphate [cytosol] + UDP-N-acetylglucosamine [cytosol] + 0.00017921 prot_Q9H3H5 [extracellular] => N-acetyl-D-glucosaminyldiphosphodolichol [cytosol] + UMP [cytosol] | several | - | DPAGT1 | -
(arm) | N-acetyl-D-glucosaminyldiphosphodolichol + UDP-N-acetylglucosamine => pmet_HMR_7265 | cytosol | - | ALG13 or ALG14 | -
(No1) | pmet_HMR_7265 [cytosol] + 8.25e-06 prot_Q9NP73 [extracellular] => N,N-chitobiosyldiphosphodolichol [cytosol] + UDP [cytosol] | several | - | ALG13 | -
(No1) | GDP-mannose [cytosol] + N,N-chitobiosyldiphosphodolichol [cytosol] + 95.7854 prot_Q9BT22 [extracellular] => beta-D-mannosyldiacetylchitobiosyldiphosphodolichol [cytosol] + GDP [cytosol] | several | - | ALG1 | -
(No1) | beta-D-mannosyldiacetylchitobiosyldiphosphodolichol [cytosol] + GDP-mannose [cytosol] + 95.7854 prot_Q9H553 [extracellular] => alpha-D-mannosyl-beta-D-mannosyl-diacetylchitobiosyldiphosphodolichol [cytosol] + GDP [cytosol] | several | - | ALG2 | -
(No1) | alpha-D-mannosyl-beta-D-mannosyl-diacetylchitobiosyldiphosphodolichol [cytosol] + GDP-mannose [cytosol] + 95.7854 prot_Q9H553 [extracellular] => G00005 [cytosol] + GDP [cytosol] | several | - | ALG2 | -
(No1) | G00005 [cytosol] + GDP-mannose [cytosol] + 95.7854 prot_Q2TAA5 [extracellular] => G10526 [cytosol] + GDP [cytosol] | several | - | ALG11 | -
(No1) | G10526 [cytosol] + GDP-mannose [cytosol] + 95.7854 prot_Q2TAA5 [extracellular] => G00006 [cytosol] + GDP [cytosol] | several | - | ALG11 | -
Glycolipid 1, 3-Alpha-D-Mannosyltransferase (Liver) (No1) | 0.1 beta-D-mannosyldiacetylchitobiosyldiphosphodolichol [cytosol] + GDP-mannose [cytosol] + 95.7854 prot_Q9H553 [extracellular] => 0.1 alpha-D-mannosyl-beta-D-mannosyl-diacetylchitobiosyldiphosphodolichol [cytosol] + GDP [cytosol] + H+ [cytosol] | several | - | ALG2 | -
GDPmannose:Chitobiosyldiphosphodolichol Beta-D-Mannosyltransferase (Liver) (No1) | GDP-mannose [cytosol] + 0.1 N,N-chitobiosyldiphosphodolichol [cytosol] + 95.7854 prot_Q9BT22 [extracellular] => 0.1 beta-D-mannosyldiacetylchitobiosyldiphosphodolichol [cytosol] + GDP [cytosol] + H+ [cytosol] | several | - | ALG1 | -
(No2) | pmet_HMR_7265 [cytosol] + 8.25e-06 prot_Q96F25 [extracellular] => N,N-chitobiosyldiphosphodolichol [cytosol] + UDP [cytosol] | several | - | ALG14 | -
(No1) | dolichyl-phosphate [cytosol] + GDP-mannose [cytosol] + 95.7854 prot_O60762 [extracellular] + 95.7854 prot_O94777 [extracellular] + 95.7854 prot_Q9P2X0 [extracellular] => dolichyl-phosphate-D-mannose [cytosol] + GDP [cytosol] | several | - | DPM1 and DPM2 and DPM3 | -
UDPglucose:Dolichyl-Phosphate Beta-D-Glucosyltransferase (Liver) (No1) | dolichyl-phosphate [cytosol] + UDP-glucose [cytosol] + 3.858e-06 prot_Q9Y673 [extracellular] => UDP [cytosol] + dolichyl-D-glucosyl-phosphate [cytosol] | several | - | ALG5 | -
(No1) | dolichyl-phosphate-D-mannose [endoplasmic reticulum] + G00006 [endoplasmic reticulum] + 5.0875e-08 prot_Q92685 [extracellular] => dolichyl-phosphate [endoplasmic reticulum] + G10595 [endoplasmic reticulum] | several | - | ALG3 | -
(No1) | dolichyl-phosphate-D-mannose [endoplasmic reticulum] + G10595 [endoplasmic reticulum] + 5.0875e-08 prot_Q9H6U8 [extracellular] => dolichyl-phosphate [endoplasmic reticulum] + G10596 [endoplasmic reticulum] | several | - | ALG9 | -
(No1) | dolichyl-phosphate-D-mannose [endoplasmic reticulum] + G10596 [endoplasmic reticulum] + 5.0875e-08 prot_Q9BV10 [extracellular] => dolichyl-phosphate [endoplasmic reticulum] + G10597 [endoplasmic reticulum] | several | - | ALG12 | -
(No1) | dolichyl-phosphate-D-mannose [endoplasmic reticulum] + G10597 [endoplasmic reticulum] + 5.0875e-08 prot_Q9H6U8 [extracellular] => dolichyl-phosphate [endoplasmic reticulum] + G00007 [endoplasmic reticulum] | several | - | ALG9 | -
(arm) | (alpha-D-mannosyl)8-beta-D-mannosyl-diacetylchitobiosyl-L-asparagine (protein) + H2O => pmet_HMR_7308 | Golgi apparatus | - | MAN1A1 or MAN1B1 or MAN1A2 | -
(No1) | 7.5075e-05 prot_P33908 [extracellular] + pmet_HMR_7308 [Golgi apparatus] => (alpha-D-mannosyl)7-beta-D-mannosyl-diacetylchitobiosyl-L-asparagine, isoform A (protein) [Golgi apparatus] + mannose [Golgi apparatus] | several | - | MAN1A1 | -
(arm) | (alpha-D-mannosyl)7-beta-D-mannosyl-diacetylchitobiosyl-L-asparagine, isoform A (protein) + H2O => pmet_HMR_7310 | Golgi apparatus | - | MAN1A1 or MAN1B1 or MAN1A2 | -
(No1) | 7.5075e-05 prot_P33908 [extracellular] + pmet_HMR_7310 [Golgi apparatus] => (alpha-D-mannosyl)6-beta-D-mannosyl-diacetylchitobiosyl-L-asparagine (protein) (A) [Golgi apparatus] + mannose [Golgi apparatus] | several | - | MAN1A1 | -
(arm) | (alpha-D-mannosyl)6-beta-D-mannosyl-diacetylchitobiosyl-L-asparagine (protein) (A) + H2O => pmet_HMR_7315 | Golgi apparatus | - | MAN1A1 or MAN1B1 or MAN1A2 | -
(No1) | 7.5075e-05 prot_P33908 [extracellular] + pmet_HMR_7315 [Golgi apparatus] => (alpha-D-mannosyl)5-beta-D-mannosyl-diacetylchitobiosyl-L-asparagine (protein) (C) [Golgi apparatus] + mannose [Golgi apparatus] | several | - | MAN1A1 | -
(arm) | (alpha-D-mannosyl)5-beta-D-mannosyl-diacetylchitobiosyl-L-asparagine (protein) (C) + H2O => pmet_HMR_7320 | Golgi apparatus | - | MAN1A1 or MAN1B1 or MAN1A2 | -
(No1) | 7.5075e-05 prot_P33908 [extracellular] + pmet_HMR_7320 [Golgi apparatus] => (alpha-D-mannosyl)4-beta-D-mannosyl-diacetylchitobiosyl-L-asparagine (protein) [Golgi apparatus] + mannose [Golgi apparatus] | several | - | MAN1A1 | -
(No1) | (alpha-D-mannosyl)4-beta-D-mannosyl-diacetylchitobiosyl-L-asparagine (protein) [Golgi apparatus] + UDP-N-acetylglucosamine [Golgi apparatus] + 0.00044516 prot_P26572 [extracellular] => H+ [Golgi apparatus] + nm4masn [Golgi apparatus] + UDP [Golgi apparatus] | several | - | MGAT1 | -
(arm) | 2 H2O + nm4masn => pmet_HMR_7324 | Golgi apparatus | - | MAN2A1 or MAN2A2 | -
(No1) | pmet_HMR_7324 [Golgi apparatus] + 5.9481e-05 prot_Q16706 [extracellular] => 2 mannose [Golgi apparatus] + nm2masn [Golgi apparatus] | several | - | MAN2A1 | -
(No1) | nm2masn [Golgi apparatus] + UDP-N-acetylglucosamine [Golgi apparatus] + 1.4881e-05 prot_Q10469 [extracellular] => H+ [Golgi apparatus] + n2m2masn [Golgi apparatus] + UDP [Golgi apparatus] | several | - | MGAT2 | -
(No1) | n2m2masn [Golgi apparatus] + UDP-N-acetylglucosamine [Golgi apparatus] + 0.00016395 prot_Q9UQ53 [extracellular] => G00020 [Golgi apparatus] + UDP [Golgi apparatus] | several | - | MGAT4B | -
(No1) | G00020 [Golgi apparatus] + UDP-N-acetylglucosamine [Golgi apparatus] + 1.3774e-06 prot_Q09328 [extracellular] => G00021 [Golgi apparatus] + UDP [Golgi apparatus] | several | - | MGAT5 | -
(No1) | GDP-L-fucose [Golgi apparatus] + n2m2masn [Golgi apparatus] + 0.00061728 prot_Q9BYC5 [extracellular] => fn2m2masn [Golgi apparatus] + GDP [Golgi apparatus] + H+ [Golgi apparatus] | several | - | FUT8 | -
(arm) | fn2m2masn + 2 UDP-galactose => pmet_HMR_7333 | Golgi apparatus | - | B4GALT1 or B4GALT2 or B4GALT5 or B4GALT3 | -
(No1) | 1.0923e-07 prot_P15291 [extracellular] + pmet_HMR_7333 [Golgi apparatus] => 2 H+ [Golgi apparatus] + l2fn2m2masn [Golgi apparatus] + 2 UDP [Golgi apparatus] | several | - | B4GALT1 | -
(No2) | 1.0923e-07 prot_O60909 [extracellular] + pmet_HMR_7333 [Golgi apparatus] => 2 H+ [Golgi apparatus] + l2fn2m2masn [Golgi apparatus] + 2 UDP [Golgi apparatus] | several | - | B4GALT2 | -
(No3) | 1.0923e-07 prot_O43286 [extracellular] + pmet_HMR_7333 [Golgi apparatus] => 2 H+ [Golgi apparatus] + l2fn2m2masn [Golgi apparatus] + 2 UDP [Golgi apparatus] | several | - | B4GALT5 | -
(No4) | pmet_HMR_7333 [Golgi apparatus] + 1.0923e-07 prot_O60512 [extracellular] => 2 H+ [Golgi apparatus] + l2fn2m2masn [Golgi apparatus] + 2 UDP [Golgi apparatus] | several | - | B4GALT3 | -
(No1) | n2m2masn [Golgi apparatus] + UDP-N-acetylglucosamine [Golgi apparatus] + 0.00016395 prot_Q9UQ53 [extracellular] => H+ [Golgi apparatus] + n3m2masn [Golgi apparatus] + UDP [Golgi apparatus] | several | - | MGAT4B | -
(No1) | n3m2masn [Golgi apparatus] + UDP-N-acetylglucosamine [Golgi apparatus] + 1.3774e-06 prot_Q09328 [extracellular] => H+ [Golgi apparatus] + n4m2masn [Golgi apparatus] + UDP [Golgi apparatus] | several | - | MGAT5 | -
(No2) | pmet_HMR_7324 [Golgi apparatus] + 5.9481e-05 prot_P49641 [extracellular] => 2 mannose [Golgi apparatus] + nm2masn [Golgi apparatus] | several | - | MAN2A2 | -
(No2) | 7.5075e-05 prot_Q9UKM7 [extracellular] + pmet_HMR_7320 [Golgi apparatus] => (alpha-D-mannosyl)4-beta-D-mannosyl-diacetylchitobiosyl-L-asparagine (protein) [Golgi apparatus] + mannose [Golgi apparatus] | several | - | MAN1B1 | -
(No3) | 7.5075e-05 prot_O60476 [extracellular] + pmet_HMR_7320 [Golgi apparatus] => (alpha-D-mannosyl)4-beta-D-mannosyl-diacetylchitobiosyl-L-asparagine (protein) [Golgi apparatus] + mannose [Golgi apparatus] | several | - | MAN1A2 | -
(No2) | 7.5075e-05 prot_Q9UKM7 [extracellular] + pmet_HMR_7315 [Golgi apparatus] => (alpha-D-mannosyl)5-beta-D-mannosyl-diacetylchitobiosyl-L-asparagine (protein) (C) [Golgi apparatus] + mannose [Golgi apparatus] | several | - | MAN1B1 | -
(No3) | 7.5075e-05 prot_O60476 [extracellular] + pmet_HMR_7315 [Golgi apparatus] => (alpha-D-mannosyl)5-beta-D-mannosyl-diacetylchitobiosyl-L-asparagine (protein) (C) [Golgi apparatus] + mannose [Golgi apparatus] | several | - | MAN1A2 | -
(No2) | 7.5075e-05 prot_Q9UKM7 [extracellular] + pmet_HMR_7310 [Golgi apparatus] => (alpha-D-mannosyl)6-beta-D-mannosyl-diacetylchitobiosyl-L-asparagine (protein) (A) [Golgi apparatus] + mannose [Golgi apparatus] | several | - | MAN1B1 | -
(No3) | 7.5075e-05 prot_O60476 [extracellular] + pmet_HMR_7310 [Golgi apparatus] => (alpha-D-mannosyl)6-beta-D-mannosyl-diacetylchitobiosyl-L-asparagine (protein) (A) [Golgi apparatus] + mannose [Golgi apparatus] | several | - | MAN1A2 | -
(arm) | (alpha-D-mannosyl)7-beta-D-mannosyl-diacetylchitobiosyl-L-asparagine, isoform A (protein) + H2O => pmet_HMR_7313 | Golgi apparatus | - | MAN1A1 or MAN1B1 or MAN1A2 | -
(No1) | 7.5075e-05 prot_P33908 [extracellular] + pmet_HMR_7313 [Golgi apparatus] => (alpha-D-mannosyl)6-beta-D-mannosyl-diacetylchitobiosyl-L-asparagine (protein) (C) [Golgi apparatus] + mannose [Golgi apparatus] | several | - | MAN1A1 | -
(arm) | (alpha-D-mannosyl)6-beta-D-mannosyl-diacetylchitobiosyl-L-asparagine (protein) (C) + H2O => pmet_HMR_7319 | Golgi apparatus | - | MAN1A1 or MAN1B1 or MAN1A2 | -
(No1) | 7.5075e-05 prot_P33908 [extracellular] + pmet_HMR_7319 [Golgi apparatus] => (alpha-D-mannosyl)5-beta-D-mannosyl-diacetylchitobiosyl-L-asparagine (protein) (C) [Golgi apparatus] + mannose [Golgi apparatus] | several | - | MAN1A1 | -
(No2) | 7.5075e-05 prot_Q9UKM7 [extracellular] + pmet_HMR_7319 [Golgi apparatus] => (alpha-D-mannosyl)5-beta-D-mannosyl-diacetylchitobiosyl-L-asparagine (protein) (C) [Golgi apparatus] + mannose [Golgi apparatus] | several | - | MAN1B1 | -
(No3) | 7.5075e-05 prot_O60476 [extracellular] + pmet_HMR_7319 [Golgi apparatus] => (alpha-D-mannosyl)5-beta-D-mannosyl-diacetylchitobiosyl-L-asparagine (protein) (C) [Golgi apparatus] + mannose [Golgi apparatus] | several | - | MAN1A2 | -
(No2) | 7.5075e-05 prot_Q9UKM7 [extracellular] + pmet_HMR_7313 [Golgi apparatus] => (alpha-D-mannosyl)6-beta-D-mannosyl-diacetylchitobiosyl-L-asparagine (protein) (C) [Golgi apparatus] + mannose [Golgi apparatus] | several | - | MAN1B1 | -
(No3) | 7.5075e-05 prot_O60476 [extracellular] + pmet_HMR_7313 [Golgi apparatus] => (alpha-D-mannosyl)6-beta-D-mannosyl-diacetylchitobiosyl-L-asparagine (protein) (C) [Golgi apparatus] + mannose [Golgi apparatus] | several | - | MAN1A2 | -
(No2) | 7.5075e-05 prot_Q9UKM7 [extracellular] + pmet_HMR_7308 [Golgi apparatus] => (alpha-D-mannosyl)7-beta-D-mannosyl-diacetylchitobiosyl-L-asparagine, isoform A (protein) [Golgi apparatus] + mannose [Golgi apparatus] | several | - | MAN1B1 | -
(No3) | 7.5075e-05 prot_O60476 [extracellular] + pmet_HMR_7308 [Golgi apparatus] => (alpha-D-mannosyl)7-beta-D-mannosyl-diacetylchitobiosyl-L-asparagine, isoform A (protein) [Golgi apparatus] + mannose [Golgi apparatus] | several | - | MAN1A2 | -
(arm) | (alpha-D-mannosyl)8-beta-D-mannosyl-diacetylchitobiosyl-L-asparagine (protein) + H2O => pmet_HMR_7309 | Golgi apparatus | - | MAN1A1 or MAN1B1 or MAN1A2 | -
(No1) | 7.5075e-05 prot_P33908 [extracellular] + pmet_HMR_7309 [Golgi apparatus] => (alpha-D-mannosyl)7-beta-D-mannosyl-diacetylchitobiosyl-L-asparagine, isoform C (protein) [Golgi apparatus] + mannose [Golgi apparatus] | several | - | MAN1A1 | -
(arm) | (alpha-D-mannosyl)7-beta-D-mannosyl-diacetylchitobiosyl-L-asparagine, isoform C (protein) + H2O => pmet_HMR_7314 | Golgi apparatus | - | MAN1A1 or MAN1B1 or MAN1A2 | -
(No1) | 7.5075e-05 prot_P33908 [extracellular] + pmet_HMR_7314 [Golgi apparatus] => (alpha-D-mannosyl)6-beta-D-mannosyl-diacetylchitobiosyl-L-asparagine (protein) (C) [Golgi apparatus] + mannose [Golgi apparatus] | several | - | MAN1A1 | -